Amino sugar and nucleotide sugar metabolism in Furfurilactobacillus siliginis
Subsystem of Lactobacillus siliginis strain DSM 22696 (Tjmoutinho/Lactobacillus), a genome-scale metabolic model of Furfurilactobacillus siliginis. It holds 11 reactions and 10 genes.
The model file names no subsystems; reactions are grouped by the subsystem or pathway that their identifiers have in BiGG, VMH, KEGG or MetaCyc, so a group may be only a fragment of its pathway.

reaction | equation | compartment | EC | gene rule | PMID
N-Acetyl-D-glucosamine 1-phosphate 1,6-phosphomutase | N-Acetyl-D-glucosamine 6-phosphate ⇌ N-Acetyl-D-glucosamine1-phosphate | cytosol | 5.4.2.3 | 348151_._3_._peg_._1596 | -
UTP:N-acetyl-alpha-D-glucosamine-1-phosphate uridylyltransferase | UTP + N-Acetyl-D-glucosamine1-phosphate ⇌ PPi + UDP-N-acetylglucosamine | cytosol | 2.7.7.23 | 348151_._3_._peg_._1705 and 348151_._3_._peg_._1705 | -
UDP-N-acetyl-D-glucosamine 4-epimerase | UDP-N-acetylglucosamine ⇌ UDP-N-acetyl-D-galactosamine | cytosol | 5.1.3.2, 5.1.3.7 | 348151_._3_._peg_._1122 | -
Phosphoenolpyruvate:UDP-N-acetyl-D-glucosamine 1-carboxyvinyl-transferase | UDP-N-acetylglucosamine + Phosphoenolpyruvate ⇌ Phosphate + UDP-N-acetylglucosamine enolpyruvate | cytosol | 2.5.1.7 | 348151_._3_._peg_._1282 or 348151_._3_._peg_._1693 | -
UDP-N-acetylmuramate:NADP+ oxidoreductase | NADP + UDP-MurNAc ⇌ NADPH + H+ + UDP-N-acetylglucosamine enolpyruvate | cytosol | 1.1.1.158, 1.3.1.98 | 348151_._3_._peg_._1217 | -
UDP-N-acetyl-D-glucosamine 2-epimerase | UDP-N-acetylglucosamine → UDP-N-acetyl-D-mannosamine | cytosol | 5.1.3.14 | - | -
N-Acetyl-D-glucosamine-6-phosphate amidohydrolase | H2O + N-Acetyl-D-glucosamine 6-phosphate ⇌ Acetate + D-Glucosamine phosphate | cytosol | 3.5.1.25 | 348151_._3_._peg_._622 | -
D-glucosamine-6-phosphate aminohydrolase (ketol isomerizing) | H2O + D-Glucosamine phosphate → NH3 + D-fructose-6-phosphate | cytosol | 3.5.99.6 | 348151_._3_._peg_._1223 | -
D-Glucosamine 1-phosphate 1,6-phosphomutase | D-Glucosamine1-phosphate ⇌ D-Glucosamine phosphate | cytosol | 5.4.2.10 | 348151_._3_._peg_._1221 | -
Acetyl-CoA:D-glucosamine-1-phosphate N-acetyltransferase | Acetyl-CoA + D-Glucosamine1-phosphate → CoA + H+ + N-Acetyl-D-glucosamine1-phosphate | cytosol | 2.3.1.157 | 348151_._3_._peg_._1705 and 348151_._3_._peg_._1705 | -
ATP:D-galacturonate 1-phosphotransferase | ATP + D-Galacturonate ⇌ ADP + H+ + D-Galacturonate 1-phosphate | cytosol | 2.7.1.44 | 348151_._3_._peg_._362 | -